1496.3070.PATRIC.KEGGprot.bhi (csbl/cdifficile_diet_interactions): Glycine, serine and threonine metabolism
Organism: an organism or community that the file does not name
20 reactions and 31 genes.
The model file names no subsystems; reactions are grouped by the subsystem or pathway that their identifiers have in BiGG, VMH, KEGG or MetaCyc, so a group may be only a fragment of its pathway.
Identifiers like cdf:CD630_20540 are KEGG genes, often of other species, which seem to stand in for this genome's matching genes.

- ATP + L-Aspartate <-> 4-Phospho-L-aspartate + ADP in the cytosol. Aspartate Kinase (EC 2.7.2.4), encoded by cdf:CD630_20540 or cdf:CD630_13220.
- NADPH + H+ + 4-Phospho-L-aspartate <-> NADP + Phosphate + L-Aspartate4-semialdehyde in the cytosol. Aspartate-Semialdehyde Dehydrogenase (EC 1.2.1.11), encoded by kci:CKCE_0405 or cdf:CD630_32240.
- L-Homoserine + NAD <-> L-Aspartate4-semialdehyde + NADH + H+ in the cytosol. Homoserine Dehydrogenase (EC 1.1.1.3), encoded by cfu:CFU_2457 or cdf:CD630_15800 or cdc:CD196_1025.
- NADP + L-Homoserine <-> NADPH + H+ + L-Aspartate4-semialdehyde in the cytosol. Homoserine Dehydrogenase (EC 1.1.1.3), encoded by cfu:CFU_2457 or cdf:CD630_15800 or cdc:CD196_1025.
- L-Glutamate + L-Aspartate4-semialdehyde <-> L-2,4-Diaminobutyrate + 2-Oxoglutarate in the cytosol. L-2,4-diaminobutyrate:2-oxoglutarate 4-aminotransferase (EC 2.6.1.-, 2.6.1.76), encoded by pbh:AAW51_2718.
- Glyoxalate + L-Glutamate <-> 2-Oxoglutarate + Glycine in the cytosol. Glycine Transaminase (EC 2.6.1.4, 2.6.1.44), encoded by cex:CSE_12940 or pcl:Pcal_1612.
- Glyoxalate + L-Serine <-> Hydroxypyruvate + Glycine in the cytosol. Serine--Glyoxylate Aminotransferase (EC 2.6.1.45), encoded by cex:CSE_12940 or pcl:Pcal_1612.
- L-Serine + Tetrahydrofolate <-> H2O + Glycine + 5-10-Methylenetetrahydrofolate in the cytosol. 5,10-Methylenetetrahydrofolate:glycine hydroxymethyltransferase (EC 2.1.2.1), encoded by cdf:CD630_27260 or cdf:CD630_28340.
- L-Allothreonine <-> Glycine + Acetaldehyde in the cytosol. Rxn0-5234.M.Chlamyexp.L-Allo-Threonine (EC 4.1.2.48, 4.1.2.49, 4.1.2.5), encoded by cdc:CD196_2431.
- L-Threonine <-> Glycine + Acetaldehyde in the cytosol. Threonine Aldolase (EC 4.1.2.5), encoded by cdc:CD196_2431.
- Pyruvate + L-Serine <-> L-Alanine + Hydroxypyruvate in the cytosol. Serine--Pyruvate Aminotransferase (EC 2.6.1.51), encoded by cex:CSE_12940 or pcl:Pcal_1612.
- Creatine + H2O -> Urea + Sarcosine in the cytosol. Creatine amidinohydrolase (EC 3.5.3.3), encoded by mamo:A6B35_32655 or apm:HIMB5_00002710 or cfn:CFAL_02435.
- phosphoserine + H2O -> Phosphate + L-Serine in the cytosol. L-O-Phosphoserine phosphohydrolase (EC 3.1.3.3), encoded by fpl:Ferp_0598 or pdc:CDIF630_02014.
- L-Serine -> NH3 + Pyruvate in the cytosol. L-Serine Ammonia-Lyase (EC 4.2.1.13, 4.3.1.17, 4.3.1.19), encoded by cdf:CD630_25140 or cdf:CD630_32220.
- Ectoine + H2O <-> (2S)-2-acetamido-4-aminobutanoate in the cytosol. R09800 (EC 3.5.4.44), encoded by bco:Bcell_3360 or keb:GXN75_13265 or amt:Amet_1194.
- ATP + L-Homoserine -> O-Phospho-L-homoserine + ADP + H+ in the cytosol. ATP:L-homoserine O-phosphotransferase (EC 2.7.1.39), encoded by cdf:CD630_21190 or hsw:Hsw_PA0101.
- H2O + O-Phospho-L-homoserine -> Phosphate + L-Threonine in the cytosol. O-Phospho-L-homoserine phospho-lyase (adding water) (EC 4.2.3.1, 4.2.99.2), encoded by bcg:BCG9842_B3356 or cdf:CD630_21180.
- NAD + L-Threonine <-> L-2-Amino-acetoacetate + NADH + H+ in the cytosol. L-Threonine:NAD+ oxidoreductase (EC 1.1.1.103), encoded by fek:C1H87_02770.
- D-Serine -> NH3 + Pyruvate in the cytosol. D-Serine Ammonia-Lyase (EC 4.3.1.18), encoded by ppr:PBPRA1270.
- NAD + 3-Phosphoglycerate <-> 3-Phosphonooxypyruvate + NADH + H+ in the cytosol. Phosphoglycerate Dehydrogenase (EC 1.1.1.95), encoded by cdf:CD630_09950 or lku:APS55_04210.